Ascorbate and aldarate metabolism in Escherichia coli O104 H4 str C236 11
Subsystem of AGORA2 Escherichia coli O104 H4 str C236 11, a genome-scale metabolic model of Escherichia coli O104 H4 str C236 11, version 2.01. It holds 8 reactions and 10 genes.

reaction | equation | compartment | EC | gene rule | PMID
2DDPENTHL: 2-Dehydro-3-deoxy-L-arabinonate hydro-lyase | 2-Dehydro-3-deoxy-L-pentonate -> 2,5-Dioxopentanoate + Water | cytosol | 4.2.1.43 | WP_000048190.1 or EUBG_RS11805 | -
ASCBPL: L-ascorbate 6-phosphate lactonase | L-ascorbate-6-phosphate + Water -> 3-keto-L-gulonate-6-phosphate + proton | cytosol | 3.1.1.- | EUBG_RS24725 | -
GALCTD: galactarate dehydratase | D-Galactarate -> 5-Dehydro-4-deoxy-D-glucarate + Water | cytosol | 4.2.1.42 | EUBG_RS06140 or (EUBG_RS02520 or WP_001226604.1) | -
GLCRAL: 5-dehydro-4-deoxyglucarate aldolase | 5-Dehydro-4-deoxy-D-glucarate -> 2-Hydroxy-3-oxopropanoate + Pyruvate | cytosol | 4.1.2.20 | EUBG_RS06150 | -
2DH3DGLCA: 2-dehydro-3-deoxyglucarate aldolase (EC 4.1.2.20) | 2-Hydroxy-3-oxopropanoate + Pyruvate <-> 2-Dehydro-3-deoxy-D-glucarate | cytosol | 4.1.2.20 | EUBG_RS06150 | -
GLCRD: glucarate dehydratase | D-glucarate(2-) -> 5-Dehydro-4-deoxy-D-glucarate + Water | cytosol | 4.2.1.40 | WP_000098237.1 or EUBG_RS08255 | -
GLCRHL: D-glucarate hydro-lyase | D-glucarate(2-) -> 2-Dehydro-3-deoxy-D-glucarate + Water | cytosol | 4.2.1.40 | EUBG_RS08255 or WP_000098237.1 | -
LGCN14LACH: L-Gulono-1,4-lactone lactonohydrolase | L-gulono-1,4-lactone + Water <-> L-gulonate + proton | cytosol | - | WP_000635545.1 | -

Genes: WP_000048190.1, EUBG_RS11805, EUBG_RS06150, EUBG_RS24725, EUBG_RS06140, EUBG_RS02520, WP_001226604.1, WP_000098237.1, EUBG_RS08255, WP_000635545.1